Cardiolipin Biosynthesis CL(20:4(5Z,8Z,11Z,14Z)/20:2(11Z,14Z)/20:2(11Z,14Z)/18:4(6Z,9Z,12Z,15Z)) (SMP0713239)

Organism: Rattus norvegicus
Category: Metabolite Pathway / Metabolic

Description
Cardiolipin (CL) is an important component of the inner mitochondrial membrane where it constitutes about 20% of the total lipid composition. It is essential for the optimal function of numerous enzymes that are involved in mitochondrial energy metabolism (Wikipedia). Cardiolipin biosynthesis occurs mainly in the mitochondria, but there also exists an alternative synthesis route for CDP-diacylglycerol that takes place in the endoplasmic reticulum. This second route may supplement this pathway. All membrane-localized enzymes are coloured dark green in the image. First, dihydroxyacetone phosphate (or glycerone phosphate) from glycolysis is used by the cytosolic enzyme glycerol-3-phosphate dehydrogenase [NAD(+)] to synthesize sn-glycerol 3-phosphate. Second, the mitochondrial outer membrane enzyme glycerol-3-phosphate acyltransferase esterifies an acyl-group to the sn-1 position of sn-glycerol 3-phosphate to form 1-acyl-sn-glycerol 3-phosphate (lysophosphatidic acid or LPA). Third, the enzyme 1-acyl-sn-glycerol-3-phosphate acyltransferase converts LPA into phosphatidic acid (PA or 1,2-diacyl-sn-glycerol 3-phosphate) by esterifying an acyl-group to the sn-2 position of the glycerol backbone. PA is then transferred to the inner mitochondrial membrane to continue cardiolipin synthesis. Fourth, magnesium-dependent phosphatidate cytidylyltransferase catalyzes the conversion of PA into CDP-diacylglycerol. Fifth, CDP-diacylglycerol--glycerol-3-phosphate 3-phosphatidyltransferase synthesizes phosphatidylglycerophosphate (PGP). Sixth, phosphatidylglycerophosphatase and protein-tyrosine phosphatase dephosphorylates PGP to form phosphatidylglycerol (PG). Last, cardiolipin synthase catalyzes the synthesis of cardiolipin by transferring a phosphatidyl group from a second CDP-diacylglycerol to PG. It requires a divalent metal cation cofactor.

References
PMID 15057822, PMID 22673903, PMID 15489334, PMID 15632090